Enterococcus faecalis ATCC 29212 (maitevs/proyecto_redes): Ubiquinone and other terpenoid-quinone biosynthesis
Organism: Enterococcus faecalis ATCC 29212
6 reactions and 3 genes.
The model file names no subsystems; reactions are grouped by the subsystem or pathway that their identifiers have in BiGG, VMH, KEGG or MetaCyc, so a group may be only a fragment of its pathway.

1. 2-succinyl-5-enolpyruvyl-6-hydroxy-3-cyclohexene-1-carboxylic-acid synthase (SEPHCHS)
   2-Oxoglutarate + H+ + Isochorismate → 2-Succinyl-5-enolpyruvyl-6-hydroxy-3-cyclohexene-1-carboxylate + CO2  (cytosol)
   Genes: 1201292.3.2933.peg or 1201292.3.3162.peg

2. 2 succinyl 6 hydroxy 2 4 cyclohexadiene 1 carboxylate synthase (2S6HCC)
   2-Oxoglutarate + H+ + Isochorismate ⇌ 2-Succinyl-6-hydroxy-2,4-cyclohexadiene-1-carboxylate + CO2 + Pyruvate  (cytosol)

3. 1,4-dihydroxy-2-naphthoyl-CoA hydrolase (NCOAH)
   1,4-Dihydroxy-2-naphthoyl-CoA + H2O → CoA + 1,4-Dihydroxy-2-naphthoate + H+  (cytosol)

4. 1,4-dihydroxy-2-naphthoate octaprenyltransferase (EC 2.5.1.74) (DHNAOPT)
   Phytyl diphosphate + 1,4-Dihydroxy-2-naphthoate ⇌ CO2 + Diphosphate + Demethylphylloquinone  (cytosol)
   Genes: WP_002360016.1

5. S-adenosylmethione:2-demthylmenaquinone methyltransferase (menaquinone 8) (AMMQT8r)
   2-Demethylmenaquinone 8 + S-Adenosyl-L-methionine ⇌ S-Adenosyl-L-homocysteine + H+ + Menaquinone 8  (cytosol)

6. S-adenosylmethione,2-demthylmenaquinone methyltransferase (menaquinone 7) (AMMQT72)
   S-Adenosyl-L-homocysteine + Menaquinol 7 + NADP+ → 2-Demethylmenaquinone 7 + S-Adenosyl-L-methionine + NADPH  (cytosol)

Genes: 1201292.3.2933.peg, 1201292.3.3162.peg, WP_002360016.1